AGORA2 Escherichia coli KTE99: genome-scale metabolic model of Escherichia coli KTE99 (version 2.01)
AGORA2 reconstructs the metabolism of human-associated microbes: drafts from KBase/ModelSEED refined with the DEMETER pipeline (Heinken et al. 2023, PMID 36658342).

The model has 3568 reactions, 3103 metabolites and 1439 genes. Metabolites by compartment: cytosol 1997, extracellular space 553, periplasm 553.

Subsystems (reactions, genes):
- Transport, periplasmatic: 1141, 0
- Exchange/demand reaction: 574, 114
- Glycerophospholipid metabolism: 204, 78
- Drug metabolism: 182, 4
- Fatty acid synthesis: 133, 15
- Nucleotide interconversion: 86, 79
- Arginine and proline metabolism: 45, 72
- Cell wall biosynthesis: 40, 39
- Reactions with no subsystem: 39, 18
- Glycolysis/gluconeogenesis: 38, 70
- Pyruvate metabolism: 34, 81
- Xenobiotics metabolism: 34, 42
- Valine, leucine, and isoleucine metabolism: 31, 39
- Pentose phosphate pathway: 31, 50
- Lipopolysaccharide biosynthesis: 31, 35
- Pentose and glucuronate interconversions: 30, 56
- Methionine and cysteine metabolism: 30, 46
- Folate metabolism: 29, 32
- Fructose and mannose metabolism: 29, 61
- Ubiquinone and other terpenoid-quinone biosynthesis: 28, 17
- Citric acid cycle: 26, 46
- Starch and sucrose metabolism: 26, 28
- Flavonoid, isoflavonoid, and polyphenol metabolism: 24, 21
- Glycine, serine, alanine, and threonine metabolism: 23, 44
- Pyrimidine synthesis: 23, 22
- Fatty acid oxidation: 22, 25
- Lysine metabolism: 21, 25
- Glyoxylate and dicarboxylate metabolism: 20, 40
- Vitamin B12 metabolism: 20, 13
- NAD metabolism: 20, 31
- Terpenoid backbone biosynthesis: 20, 17
- Phenylalanine metabolism: 20, 27
- Biotin metabolism: 19, 12
- Tryptophan metabolism: 18, 28
- Aminosugar metabolism: 18, 33
- Peptide metabolism: 18, 10
- Purine catabolism: 17, 29
- Pyrimidine catabolism: 16, 22
- Propanoate metabolism: 16, 32
- Miscellaneous: 16, 29
- Vitamin B2 metabolism: 16, 22
- Histidine metabolism: 16, 17
- Vitamin B6 metabolism: 15, 22
- Sulfur metabolism: 15, 24
- Thiamine metabolism: 15, 23
- Galactose metabolism: 15, 25
- CoA synthesis: 13, 11
- Purine synthesis: 13, 15
- Sphingolipid metabolism: 13, 8
- Glutathione metabolism: 12, 24
- Glutamate metabolism: 12, 18
- Alanine and aspartate metabolism: 12, 18
- Butanoate metabolism: 11, 12
- Inositol phosphate metabolism: 11, 10
- Tyrosine metabolism: 9, 22
- Heme synthesis: 9, 11
- Ascorbate and aldarate metabolism: 8, 13
- Beta-alanine metabolism: 8, 17
- Urea cycle: 8, 18
- N-glycan degradation: 7, 8
- Bile acid metabolism: 6, 2
- Nucleotide sugar metabolism: 6, 19
- Others: 6, 8
- Methane metabolism: 5, 6
- Plant polysaccharide degradation: 5, 4
- Cholesterol metabolism: 5, 5
- O-glycan degradation: 5, 3
- Unassigned: 5, 8
- Aminobenzoate degradation: 4, 7
- Nucleotide salvage pathway: 4, 6
- Phenylpropanoid biosynthesis: 4, 2
- Squalene and cholesterol synthesis: 4, 7
- Primary amine metabolism: 4, 6
- Geraniol degradation: 4, 9
- Nitrogen metabolism: 4, 4
- Vitamin A metabolism: 4, 15
- Zeatin biosynthesis: 3, 4
- Fluorobenzoate degradation: 3, 1
- Benzoate degradation: 3, 2
- Steroid metabolism: 3, 5
- Tetrahydrobiopterin metabolism: 3, 2
- Fatty acid biosynthesis: 3, 2
- Taurine and hypotaurine metabolism: 3, 7
- ROS detoxification: 3, 8
- Toluene degradation: 2, 3
- Atrazine degradation: 2, 2
- Oxidative phosphorylation: 2, 3
- Biosynthesis of siderophore group nonribosomal peptides: 2, 5
- Diterpenoid biosynthesis: 2, 1
- tRNA Charging: 2, 3
- Bile acid synthesis: 2, 13
- Histone phosphorylation: 2, 5
- Limonene and pinene degradation: 2, 3
- Naphthalene degradation: 2, 4
- CoA catabolism: 2, 3
- Isoquinoline alkaloid biosynthesis: 2, 3
- Selenoamino acid metabolism: 2, 6
- Carbon fixation pathways in prokaryotes: 1, 5
- Glycine, serine and threonine metabolism: 1, 1
- Ether lipid metabolism: 1, 1
- Transport, extracellular: 1, 0
- C5-branched dibasic acid metabolism: 1, 2
- Nicotine degradation: 1, 1
- Heparan sulfate degradation: 1, 1
- Glycosphingolipid metabolism: 1, 2
- Arachidonic acid metabolism: 1, 2
- D-Arginine and D-ornithine metabolism: 1, 2
- Cyanoamino acid metabolism: 1, 2
- Lipoate metabolism: 1, 2
- Carbon fixation in photosynthetic organisms: 1, 1